One subsystem of Yersinia pestis CO92_GCF_000009065.1.seed (wupeng1998/PEAR), a genome-scale metabolic model of Yersinia pestis CO92: 3 reactions.
The model file names no subsystems; reactions are grouped by the subsystem or pathway that their identifiers have in BiGG, VMH, KEGG or MetaCyc, so a group may be only a fragment of its pathway.

1. rxn42332_c0
   (2R)-2-azaniumyl-4-{[(2R)-2-azaniumyl-2-carboxylatoethyl]sulfanyl}butanoate => Homocysteine + Dehydroalanine  (cytosol)

2. rxn41492_c0
   Dehydroalanine => 2-iminiopropanoate  (cytosol)

3. rxn44493_c0
   H2O + 2-iminiopropanoate => NH3 + Pyruvate  (cytosol)

Subsystem: L-methionine biosynthesis I